One subsystem of Desulfitobacterium_0 (cgj-tang/MAMBO_MCMC_run), a genome-scale metabolic model of an organism or community that the file does not name: 7 reactions and 12 genes.
The model file names no subsystems; reactions are grouped by the subsystem or pathway that their identifiers have in BiGG, VMH, KEGG or MetaCyc, so a group may be only a fragment of its pathway.

1. L-3-Aminobutyryl-CoA ammonia-lyase, EC 4.3.1.14
   L-3-Aminobutyryl-CoA <-> NH3 + H+ + Crotonyl-CoA  (cytosol_0)
   Genes: fig|138119__SBML_DOT)SBML_DOT__peg.1938

2. Butanoyl-CoA:(acceptor) 2,3-oxidoreductase, EC 1.3.1.44, 1.3.8.1
   NADH + H+ + Crotonyl-CoA -> NAD + Butyryl-CoA  (cytosol_0)
   Genes: (fig|138119__SBML_DOT)SBML_DOT__peg.1905) or (fig|138119__SBML_DOT)SBML_DOT__peg.1735) or (fig|138119__SBML_DOT)SBML_DOT__peg.2799) or (fig|138119__SBML_DOT)SBML_DOT__peg.2609) or (fig|138119__SBML_DOT)SBML_DOT__peg.1907) or (fig|138119__SBML_DOT)SBML_DOT__peg.3755)

3. 6-Amino-2-oxohexanoate cyclation
   2-Oxo-6-aminocaproate -> H2O + H+ + delta1-Piperideine-2-carboxylate  (cytosol_0)
   Genes: unknown gene

4. 5-Aminopentanamide amidohydrolase, EC 3.5.1.30
   H2O + 5-Aminopentanamide -> NH3 + 5-Aminopentanoate  (cytosol_0)
   Genes: (fig|138119__SBML_DOT)SBML_DOT__peg.364) or (fig|138119__SBML_DOT)SBML_DOT__peg.364)

5. D-2,6-Diaminohexanoic acid 5,6-aminomutase, EC 5.4.3.4
   D-Lysine <-> 2,5-Diaminohexanoate  (cytosol_0)
   Genes: fig|138119__SBML_DOT)SBML_DOT__peg.2502

6. N2 D 1 carboxylethyl L lysine NADP oxidoreductase L lysine forming, EC 1.5.1.16
   H2O + NADP + Lysopine <-> NADPH + Pyruvate + L-Lysine + H+  (cytosol_0)
   Genes: fig|138119__SBML_DOT)SBML_DOT__peg.1542

7. L lysine carboxy lyase cadaverine forming, EC 4.1.1.18
   L-Lysine + H+ -> CO2 + Cadaverine  (cytosol_0)
   Genes: fig|138119__SBML_DOT)SBML_DOT__peg.271

Genes: fig|138119__SBML_DOT, SBML_DOT__peg.271, SBML_DOT__peg.1938, SBML_DOT__peg.1905, SBML_DOT__peg.1735, SBML_DOT__peg.2799, SBML_DOT__peg.2609, SBML_DOT__peg.1907, SBML_DOT__peg.3755, SBML_DOT__peg.364, SBML_DOT__peg.2502, SBML_DOT__peg.1542

Subsystem: Lysine degradation